One subsystem of AGORA2 Acinetobacter baumannii AB 1582 8, a genome-scale metabolic model of Acinetobacter baumannii AB 1582 8, version 2.01: 4 reactions and 7 genes.

1. 2,5-dioxopentanoate:NADP+ 5-oxidoreductase, EC 1.2.1.3, 1.2.1.26
   2,5-Dioxopentanoate + Water + Nicotinamide adenine dinucleotide phosphate ⇌ 2-Oxoglutarate + 2 proton + Nicotinamide adenine dinucleotide phosphate - reduced  (cytosol)
   Genes: B741_RS0100660 or B741_RS20430 or B741_RS0103620 or B741_RS0104265
   MetaNetX MNXR5727

2. arabinose-5-phosphate isomerase, EC 5.3.1.13
   D-ribulose 5-phosphate(2-) ⇌ D-Arabinose 5-phosphate  (cytosol)
   Genes: B741_RS0116375
   MetaNetX MNXR300

3. L-ribulose-5-phosphate 3-epimerase, EC 5.1.3.22, 5.-.-.-
   L-Ribulose 5-phosphate ⇌ L-Xylulose 5-phosphate  (cytosol)
   Genes: 1221245.3.2679_38.peg
   MetaNetX MNXR5347

4. D-Xylonate hydro-lyase, EC 4.2.1.82
   D-Xylonate → 2-Dehydro-3-deoxy-D-xylonate + Water  (cytosol)
   Genes: B741_RS0100850
   MetaNetX MNXR8578

Genes: B741_RS0100660, B741_RS20430, B741_RS0103620, B741_RS0104265, B741_RS0116375, 1221245.3.2679_38.peg, B741_RS0100850

Subsystem: Pentose and glucuronate interconversions